Gluconobacter oxydans 621H SEED model (ModelSEED/ProjectNotebooks): Serine Biosynthesis
Organism: Gluconobacter oxydans 621H
3 reactions and 6 genes.

1. 3-Phospho-D-glycerate:NAD+ 2-oxidoreductase, EC 1.1.1.95
   NAD + 3-Phosphoglycerate ⇌ NADH + H+ + 3-Phosphonooxypyruvate  (cytosol)
   Genes: peg.1262 or peg.208 or peg.401 or peg.63

2. 3-Phosphoserine:2-oxoglutarate aminotransferase, EC 2.6.1.52
   2-Oxoglutarate + phosphoserine ⇌ L-Glutamate + 3-Phosphonooxypyruvate  (cytosol)
   Genes: peg.1396

3. L-O-Phosphoserine phosphohydrolase, EC 3.1.3.3
   H2O + phosphoserine → Phosphate + L-Serine + H+  (cytosol)
   Genes: peg.1055